# Biosynthesis of cofactors - Blattabacterium sp. (Mastotermes darwiniensis)
KEGG pathway bmm01240
Organism: Blattabacterium sp. (Mastotermes darwiniensis) (Prokaryotes > Bacteria > Bacteroidota > Blattabacterium)
Derived from the reference map by orthology, which does not show that the pathway is active here.
Class: Pathway map

Pyrimidine ribonucleotide biosynthesis, UMP => UDP/UTP,CDP/CTP (module M00052, complete in this genome)
(1) UMP <=> UDP. ATP + UMP <=> ADP + UDP (R00158, EC 2.7.4.22). Catalysed by uridylate kinase: pyrH (MADAR_492).
(2) UDP <=> UTP. ATP + UDP <=> ADP + UTP (R00156, EC 2.7.4.6). Catalysed by nucleoside-diphosphate kinase: ndk (MADAR_177).
(3) UTP => CTP. ATP + UTP + Ammonia <=> ADP + Orthophosphate + CTP (R00571, EC 6.3.4.2). Catalysed by CTP synthase: pyrG (MADAR_395). Alternatively: ATP + UTP + L-Glutamine + H2O <=> ADP + Orthophosphate + CTP + L-Glutamate (R00573, EC 6.3.4.2). Catalysed by CTP synthase: pyrG.
(4) CTP <=> CDP. ATP + CDP <=> ADP + CTP (R00570, EC 2.7.4.6). Catalysed by nucleoside-diphosphate kinase: ndk.

Adenine ribonucleotide biosynthesis, IMP => ADP,ATP (module M00049, complete in this genome)
(1) IMP => N6-(1,2-Dicarboxyethyl)-AMP. GTP + IMP + L-Aspartate <=> GDP + Orthophosphate + N6-(1,2-Dicarboxyethyl)-AMP (R01135, EC 6.3.4.4). Catalysed by adenylosuccinate synthase: purA (MADAR_212).
(2) N6-(1,2-Dicarboxyethyl)-AMP => AMP. N6-(1,2-Dicarboxyethyl)-AMP <=> Fumarate + AMP (R01083, EC 4.3.2.2). Catalysed by adenylosuccinate lyase: purB (MADAR_211).
(3) AMP => ADP. ATP + AMP <=> 2 ADP (R00127, EC 2.7.4.3). Catalysed by adenylate kinase: adk (MADAR_398).
(4) ADP => ATP. ATP + NDP <=> ADP + Nucleoside triphosphate (R00331, EC 2.7.4.6). Catalysed by nucleoside-diphosphate kinase: ndk.

Lipoic acid biosynthesis, plants and bacteria, octanoyl-ACP => dihydrolipoyl-E2/H (module M00881, complete in this genome)
(1) Octanoyl-[acp] => [Lipoyl-carrier protein E2]-N6-octanoyl-L-lysine. Octanoyl-[acp] + Lipoyl-carrier protein E2 <=> [Lipoyl-carrier protein E2]-N6-octanoyl-L-lysine + Acyl-carrier protein (R12427, EC 2.3.1.181). Catalysed by lipoyl(octanoyl) transferase: lipB (MADAR_084).
(2) [Lipoyl-carrier protein E2]-N6-octanoyl-L-lysine => Enzyme N6-(dihydrolipoyl)lysine. [Lipoyl-carrier protein E2]-N6-octanoyl-L-lysine + [Fe-S] cluster scaffold protein carrying a [4Fe-4S]2+ cluster + 2 S-Adenosyl-L-methionine + 2 Reduced [2Fe-2S] ferredoxin + 8 H+ <=> Enzyme N6-(dihydrolipoyl)lysine + [Fe-S] cluster scaffold protein + 2 Hydrogen sulfide + 4 Fe2+ + 2 L-Methionine + 2 5'-Deoxyadenosine + 2 Oxidized [2Fe-2S] ferredoxin (R12423, EC 2.8.1.8). Catalysed by lipoyl synthase: lipA (MADAR_198).
(3) From the substrate of step 1: Octanoyl-[acp] => [Glycine cleavage system H]-N6-octanoyl-L-lysine. Octanoyl-[acp] + Glycine cleavage system H <=> [Glycine cleavage system H]-N6-octanoyl-L-lysine + Acyl-carrier protein (R12428, EC 2.3.1.181). Catalysed by lipoyl(octanoyl) transferase: lipB.
(4) [Glycine cleavage system H]-N6-octanoyl-L-lysine => Dihydrolipoylprotein. [Glycine cleavage system H]-N6-octanoyl-L-lysine + [Fe-S] cluster scaffold protein carrying a [4Fe-4S]2+ cluster + 2 S-Adenosyl-L-methionine + 2 Reduced [2Fe-2S] ferredoxin + 8 H+ <=> Dihydrolipoylprotein + [Fe-S] cluster scaffold protein + 2 Hydrogen sulfide + 4 Fe2+ + 2 L-Methionine + 2 5'-Deoxyadenosine + 2 Oxidized [2Fe-2S] ferredoxin (R12424, EC 2.8.1.8). Catalysed by lipoyl synthase: lipA.

Pimeloyl-ACP biosynthesis, BioC-BioH pathway, malonyl-ACP => pimeloyl-ACP (module M00572, partly present)
(1) Malonyl-[acyl-carrier protein] => Malonyl-[acp] methyl ester. Reaction R09543. No gene is listed for this step.
(2) Malonyl-[acp] methyl ester => 3-Ketoglutaryl-[acp] methyl ester. Malonyl-[acp] methyl ester + Malonyl-[acyl-carrier protein] <=> 3-Ketoglutaryl-[acp] methyl ester + CO2 + Acyl-carrier protein (R10115, EC 2.3.1.179). Catalysed by 3-oxoacyl-[acyl-carrier-protein] synthase II: fabF (MADAR_533).
(3) 3-Ketoglutaryl-[acp] methyl ester => 3-Hydroxyglutaryl-[acp] methyl ester. 3-Ketoglutaryl-[acp] methyl ester + NADPH + H+ <=> 3-Hydroxyglutaryl-[acp] methyl ester + NADP+ (R10116, EC 1.1.1.100). Catalysed by 3-oxoacyl-[acyl-carrier protein] reductase: fabG (MADAR_548).
(4) 3-Hydroxyglutaryl-[acp] methyl ester => Enoylglutaryl-[acp] methyl ester. Reaction R10117. No gene is listed for this step.
(5) Enoylglutaryl-[acp] methyl ester => Glutaryl-[acp] methyl ester. Enoylglutaryl-[acp] methyl ester + NADPH + H+ <=> Glutaryl-[acp] methyl ester + NADP+ (R10118, EC 1.3.1.10). Catalysed by enoyl-[acyl-carrier protein] reductase I: fabI (MADAR_079).
(6) Glutaryl-[acp] methyl ester => 3-Ketopimeloyl-[acp] methyl ester. Glutaryl-[acp] methyl ester + Malonyl-[acyl-carrier protein] <=> 3-Ketopimeloyl-[acp] methyl ester + CO2 + Acyl-carrier protein (R10119, EC 2.3.1.179). Catalysed by 3-oxoacyl-[acyl-carrier-protein] synthase II: fabF.
(7) 3-Ketopimeloyl-[acp] methyl ester => 3-Hydroxypimeloyl-[acp] methyl ester. 3-Ketopimeloyl-[acp] methyl ester + NADPH + H+ <=> 3-Hydroxypimeloyl-[acp] methyl ester + NADP+ (R10120, EC 1.1.1.100). Catalysed by 3-oxoacyl-[acyl-carrier protein] reductase: fabG.
(8) 3-Hydroxypimeloyl-[acp] methyl ester => Enoylpimeloyl-[acp] methyl ester. Reaction R10121. No gene is listed for this step.
(9) Enoylpimeloyl-[acp] methyl ester => Pimeloyl-[acyl-carrier protein] methyl ester. Enoylpimeloyl-[acp] methyl ester + NADPH + H+ <=> Pimeloyl-[acyl-carrier protein] methyl ester + NADP+ (R10122, EC 1.3.1.10). Catalysed by enoyl-[acyl-carrier protein] reductase I: fabI.
(10) Pimeloyl-[acyl-carrier protein] methyl ester => Pimeloyl-[acyl-carrier protein]. Reaction R09725. No gene is listed for this step.

Menaquinone biosynthesis, chorismate (+ polyprenyl-PP) => menaquinol (module M00116, partly present)
(1) Chorismate <=> Isochorismate. Reaction R01717. No gene is listed for this step.
(2) Isochorismate => 2-Succinyl-5-enolpyruvyl-6-hydroxy-3-cyclohexene-1-carboxylate. Isochorismate + 2-Oxoglutarate <=> 2-Succinyl-5-enolpyruvyl-6-hydroxy-3-cyclohexene-1-carboxylate + CO2 (R08165, EC 2.2.1.9). Catalysed by 2-succinyl-5-enolpyruvyl-6-hydroxy-3-cyclohexene-1-carboxylate synthase: menD (MADAR_549).
(3) 2-Succinyl-5-enolpyruvyl-6-hydroxy-3-cyclohexene-1-carboxylate => (1R,6R)-6-Hydroxy-2-succinylcyclohexa-2,4-diene-1-carboxylate. Reaction R08166. No gene is listed for this step.
(4) (1R,6R)-6-Hydroxy-2-succinylcyclohexa-2,4-diene-1-carboxylate => 2-Succinylbenzoate. Reaction R04031. No gene is listed for this step.
(5) 2-Succinylbenzoate => 2-Succinylbenzoyl-CoA. ATP + 2-Succinylbenzoate + CoA <=> AMP + Diphosphate + 2-Succinylbenzoyl-CoA (R04030, EC 6.2.1.26). Catalysed by o-succinylbenzoate---CoA ligase: menE (MADAR_344).
(6) 2-Succinylbenzoyl-CoA => 1,4-Dihydroxy-2-naphthoyl-CoA. 2-Succinylbenzoyl-CoA <=> 1,4-Dihydroxy-2-naphthoyl-CoA + H2O (R07263, EC 4.1.3.36). Catalysed by naphthoate synthase: menB (MADAR_348).
(7) 1,4-Dihydroxy-2-naphthoyl-CoA => 1,4-Dihydroxy-2-naphthoate. 1,4-Dihydroxy-2-naphthoyl-CoA + H2O <=> 1,4-Dihydroxy-2-naphthoate + CoA (R07262, EC 3.1.2.28). Catalysed by 1,4-dihydroxy-2-naphthoyl-CoA hydrolase: MADAR_422.
(8) 1,4-Dihydroxy-2-naphthoate + all-trans-Polyprenyl diphosphate => Demethylmenaquinol. all-trans-Polyprenyl diphosphate + 1,4-Dihydroxy-2-naphthoate <=> Demethylmenaquinol + Diphosphate + CO2 (R10757, EC 2.5.1.74). Catalysed by 1,4-dihydroxy-2-naphthoate polyprenyltransferase: menA (MADAR_347).
(9) Demethylmenaquinol => Menaquinol. Reaction R09736. No gene is listed for this step.

Coenzyme A biosynthesis, pantothenate => CoA (module M00120, partly present)
(1) Pantothenate => D-4'-Phosphopantothenate. ATP + Pantothenate <=> ADP + D-4'-Phosphopantothenate (R03018, EC 2.7.1.33). Catalysed by type III pantothenate kinase: yigI (MADAR_480).
(2) D-4'-Phosphopantothenate => (R)-4'-Phosphopantothenoyl-L-cysteine. Reaction R04230 or R04231. No gene is listed for this step.
(3) (R)-4'-Phosphopantothenoyl-L-cysteine => Pantetheine 4'-phosphate. Reaction R03269. No gene is listed for this step.
(4) Pantetheine 4'-phosphate => Dephospho-CoA. ATP + Pantetheine 4'-phosphate <=> Diphosphate + Dephospho-CoA (R03035, EC 2.7.7.3). Catalysed by pantetheine-phosphate adenylyltransferase: coaD (MADAR_330).
(5) Dephospho-CoA => CoA. ATP + Dephospho-CoA <=> ADP + CoA (R00130, EC 2.7.1.24). Catalysed by dephospho-CoA kinase: coaE (MADAR_417).

Further reactions
- Uroporphyrinogen III => Precorrin 2. 2 S-Adenosyl-L-methionine + Uroporphyrinogen III <=> 2 S-Adenosyl-L-homocysteine + Precorrin 2 (R03194, EC 2.1.1.107). Catalysed by uroporphyrin-III C-methyltransferase: cysG (MADAR_337).
- L-Glutamate => L-Glutamyl-tRNA(Glu). tRNA(Glu) + L-Glutamate + ATP <=> L-Glutamyl-tRNA(Glu) + Diphosphate + AMP (R05578, EC 6.1.1.17). Catalysed by glutamyl-tRNA synthetase: gltX (MADAR_069).
- Porphobilinogen => Hydroxymethylbilane. 4 Porphobilinogen + H2O <=> Hydroxymethylbilane + 4 Ammonia (R00084, EC 2.5.1.61). Catalysed by hydroxymethylbilane synthase: hemC (MADAR_288).
- Hydroxymethylbilane => Uroporphyrinogen III. Hydroxymethylbilane <=> Uroporphyrinogen III + H2O (R03165, EC 4.2.1.75). Catalysed by uroporphyrinogen-III synthase: hemD (MADAR_291).
- D-Ribulose 5-phosphate => L-3,4-Dihydroxybutan-2-one 4-phosphate. D-Ribulose 5-phosphate <=> L-3,4-Dihydroxybutan-2-one 4-phosphate + Formate (R07281, EC 4.1.99.12). Catalysed by 3,4-dihydroxy 2-butanone 4-phosphate synthase: ribB (MADAR_058).
- 5-Amino-6-(1-D-ribitylamino)uracil + L-3,4-Dihydroxybutan-2-one 4-phosphate => 6,7-Dimethyl-8-(D-ribityl)lumazine. 5-Amino-6-(1-D-ribitylamino)uracil + L-3,4-Dihydroxybutan-2-one 4-phosphate <=> 6,7-Dimethyl-8-(D-ribityl)lumazine + 2 H2O + Orthophosphate (R04457, EC 2.5.1.78). Catalysed by 6,7-dimethyl-8-ribityllumazine synthase: ribE (MADAR_268).
- 6,7-Dimethyl-8-(D-ribityl)lumazine => Riboflavin. 2 6,7-Dimethyl-8-(D-ribityl)lumazine <=> Riboflavin + 5-Amino-6-(1-D-ribitylamino)uracil (R00066, EC 2.5.1.9). Catalysed by riboflavin synthase: ribC (MADAR_536).
- Riboflavin => FMN. ATP + Riboflavin <=> ADP + FMN (R00549, EC 2.7.1.26). Catalysed by riboflavin kinase / FMN adenylyltransferase: ribF (MADAR_540).
- FMN => FAD. ATP + FMN <=> Diphosphate + FAD (R00161, EC 2.7.7.2). Catalysed by riboflavin kinase / FMN adenylyltransferase: ribF.
- Deamino-NAD+ => NAD+. ATP + Deamino-NAD+ + Ammonia <=> AMP + Diphosphate + NAD+ (R00189, EC 6.3.1.5). Catalysed by NAD+ synthase: nadE (MADAR_286).
- 7,8-Dihydroneopterin => 6-(Hydroxymethyl)-7,8-dihydropterin. 7,8-Dihydroneopterin <=> Glycolaldehyde + 6-(Hydroxymethyl)-7,8-dihydropterin (R03504, EC 4.1.2.25). Catalysed by 7,8-dihydroneopterin aldolase/epimerase/oxygenase: folB (MADAR_325).
- 6-(Hydroxymethyl)-7,8-dihydropterin => Dihydropteroate. 6-(Hydroxymethyl)-7,8-dihydropterin + 4-Aminobenzoate <=> Dihydropteroate + H2O (R03066, EC 2.5.1.15). Catalysed by dihydropteroate synthase: folP (MADAR_510).
- 6-Hydroxymethyl-7,8-dihydropterin diphosphate => Dihydropteroate. 6-Hydroxymethyl-7,8-dihydropterin diphosphate + 4-Aminobenzoate <=> Diphosphate + Dihydropteroate (R03067, EC 2.5.1.15). Catalysed by dihydropteroate synthase: folP.
- Dihydropteroate => Dihydrofolate. ATP + Dihydropteroate + L-Glutamate <=> ADP + Orthophosphate + Dihydrofolate (R02237, EC 6.3.2.12, 6.3.2.17). Catalysed by dihydrofolate synthase / folylpolyglutamate synthase: folC (MADAR_431).
- Dihydrofolate <=> Tetrahydrofolate. Tetrahydrofolate + NAD+ <=> Dihydrofolate + NADH + H+ (R00936, EC 1.5.1.3). Catalysed by dihydrofolate reductase: folA (MADAR_173).
- Dihydrofolate <=> Tetrahydrofolate. Tetrahydrofolate + NADP+ <=> Dihydrofolate + NADPH + H+ (R00939, EC 1.5.1.3). Catalysed by dihydrofolate reductase: folA.
- 2-Oxo-3-hydroxy-4-phosphobutanoate <=> O-Phospho-4-hydroxy-L-threonine. O-Phospho-4-hydroxy-L-threonine + 2-Oxoglutarate <=> 2-Oxo-3-hydroxy-4-phosphobutanoate + L-Glutamate (R05085, EC 2.6.1.52). Catalysed by phosphoserine aminotransferase: serC (MADAR_152).
- 3-Amino-2-oxopropyl phosphate => Pyridoxine phosphate. 3-Amino-2-oxopropyl phosphate + 1-Deoxy-D-xylulose 5-phosphate <=> Pyridoxine phosphate + Orthophosphate + 2 H2O (R05838, EC 2.6.99.2). Catalysed by pyridoxine 5-phosphate synthase: pdxJ (MADAR_588).
- Pyridoxine phosphate => Pyridoxal phosphate. Pyridoxine phosphate + Oxygen <=> Hydrogen peroxide + Pyridoxal phosphate (R00278, EC 1.4.3.5). Catalysed by pyridoxamine 5'-phosphate oxidase: pdxH (MADAR_555).
- Thiamine => Thiamin diphosphate. ATP + Thiamine <=> AMP + Thiamin diphosphate (R00619, EC 2.7.6.2). Catalysed by thiamine pyrophosphokinase: MADAR_021.
- L-Glutamine => Carbamoyl phosphate. 2 ATP + L-Glutamine + HCO3- + H2O <=> 2 ADP + Orthophosphate + L-Glutamate + Carbamoyl phosphate (R00575, EC 6.3.5.5). Catalysed by carbamoyl-phosphate synthase large subunit: carB (MADAR_298); carbamoyl-phosphate synthase small subunit: carA (MADAR_299).
- (S)-Dihydroorotate => Orotate. (S)-Dihydroorotate + Fumarate <=> Orotate + Succinate (R01867, EC 1.3.98.1). Catalysed by dihydroorotate dehydrogenase (fumarate): pyrD (MADAR_234).
- Orotate + 5-Phospho-alpha-D-ribose 1-diphosphate => Orotidine 5'-phosphate. Orotidine 5'-phosphate + Diphosphate <=> Orotate + 5-Phospho-alpha-D-ribose 1-diphosphate (R01870, EC 2.4.2.10). Catalysed by uridine monophosphate synthetase: pyrF (MADAR_233).
- Orotidine 5'-phosphate => UMP. Orotidine 5'-phosphate <=> UMP + CO2 (R00965, EC 4.1.1.23). Catalysed by uridine monophosphate synthetase: pyrF.
- L-Valine <=> 3-Methyl-2-oxobutanoic acid. L-Valine + 2-Oxoglutarate <=> 3-Methyl-2-oxobutanoic acid + L-Glutamate (R01214, EC 2.6.1.42). Catalysed by branched-chain amino acid aminotransferase: ilvE (MADAR_179).
- 5,10-Methylenetetrahydrofolate <=> 5,10-Methenyltetrahydrofolate. 5,10-Methylenetetrahydrofolate + NADP+ <=> 5,10-Methenyltetrahydrofolate + NADPH (R01220, EC 1.5.1.5). Catalysed by methylenetetrahydrofolate dehydrogenase (NADP+) / methenyltetrahydrofolate cyclohydrolase: folD (MADAR_166).
- 5,10-Methenyltetrahydrofolate <=> 10-Formyltetrahydrofolate. 5,10-Methenyltetrahydrofolate + H2O <=> 10-Formyltetrahydrofolate + H+ (R01655, EC 3.5.4.9). Catalysed by methylenetetrahydrofolate dehydrogenase (NADP+) / methenyltetrahydrofolate cyclohydrolase: folD.
- GTP => 7,8-Dihydroneopterin 3'-triphosphate. GTP + H2O <=> 7,8-Dihydroneopterin 3'-triphosphate + Formate (R00424, EC 3.5.4.16). Catalysed by GTP cyclohydrolase IA: folE (MADAR_285).
- 7,8-Dihydroneopterin 3'-triphosphate => 6-Pyruvoyltetrahydropterin. 7,8-Dihydroneopterin 3'-triphosphate <=> 6-Pyruvoyltetrahydropterin + Triphosphate (R04286, EC 4.2.3.12). Catalysed by 6-pyruvoyltetrahydropterin/6-carboxytetrahydropterin synthase: sscR (MADAR_424).
- NAD+ => NADP+. ATP + NAD+ <=> ADP + NADP+ (R00104, EC 2.7.1.23). Catalysed by NAD+ kinase: ppnK (MADAR_526).
- Dihydrofolate <=> Folate. Dihydrofolate + NAD+ <=> Folate + NADH + H+ (R02235, EC 1.5.1.3). Catalysed by dihydrofolate reductase: folA.
- Folate => Tetrahydrofolate. Tetrahydrofolate + 2 NAD+ <=> Folate + 2 NADH + 2 H+ (R00937, EC 1.5.1.3). Catalysed by dihydrofolate reductase: folA.
- Tetrahydrofolate <=> THF-L-glutamate. ATP + Tetrahydrofolate + L-Glutamate <=> ADP + Orthophosphate + THF-L-glutamate (R00942, EC 6.3.2.17). Catalysed by dihydrofolate synthase / folylpolyglutamate synthase: folC.
- Folate => Tetrahydrofolate. Tetrahydrofolate + 2 NADP+ <=> Folate + 2 NADPH + 2 H+ (R00940, EC 1.5.1.3). Catalysed by dihydrofolate reductase: folA.
- Dihydrofolate <=> Folate. Dihydrofolate + NADP+ <=> Folate + NADPH + H+ (R02236, EC 1.5.1.3). Catalysed by dihydrofolate reductase: folA.
- Enzyme N6-(dihydrolipoyl)lysine <=> Enzyme N6-(lipoyl)lysine. Enzyme N6-(dihydrolipoyl)lysine + NAD+ <=> Enzyme N6-(lipoyl)lysine + NADH + H+ (R07618, EC 1.8.1.4). Catalysed by dihydrolipoyl dehydrogenase: lpd (MADAR_399), lpdA (MADAR_464).
- L-Methionine => S-Adenosyl-L-methionine. Orthophosphate + Diphosphate + S-Adenosyl-L-methionine <=> ATP + L-Methionine + H2O (R00177, EC 2.5.1.6). Catalysed by S-adenosylmethionine synthetase: metK (MADAR_078).
- Nicotinate => Nicotinate D-ribonucleotide. Nicotinate D-ribonucleotide + Diphosphate + ADP + Orthophosphate <=> Nicotinate + 5-Phospho-alpha-D-ribose 1-diphosphate + ATP + H2O + H+ (R01724, EC 6.3.4.21). Catalysed by nicotinate phosphoribosyltransferase: pncB (MADAR_406).
- L-Cysteine => [Enzyme]-S-sulfanylcysteine. [Enzyme]-cysteine + L-Cysteine <=> [Enzyme]-S-sulfanylcysteine + L-Alanine (R07460, EC 2.8.1.7). Catalysed by cysteine desulfurase: iscS (MADAR_461).
- 7,8-Dihydrobiopterin => Tetrahydrobiopterin. Tetrahydrobiopterin + NADP+ <=> 7,8-Dihydrobiopterin + NADPH + H+ (R11765, EC 1.5.1.3). Catalysed by dihydrofolate reductase: folA.
- THF-polyglutamate <=> THF-polyglutamate. ATP + THF-polyglutamate(n) + L-Glutamate <=> ADP + Orthophosphate + THF-polyglutamate(n+1) (R04241, EC 6.3.2.17). Catalysed by dihydrofolate synthase / folylpolyglutamate synthase: folC.

Modules complete in this genome
- Adenine ribonucleotide biosynthesis, IMP => ADP,ATP (M00049)
- Pyrimidine ribonucleotide biosynthesis, UMP => UDP/UTP,CDP/CTP (M00052)
- Lipoic acid biosynthesis, plants and bacteria, octanoyl-ACP => dihydrolipoyl-E2/H (M00881)
